Butanoate metabolism in Caldicellulosiruptor lactoaceticus 6A
Subsystem of Path2Models BMID000000141903, a genome-scale metabolic model of Caldicellulosiruptor lactoaceticus 6A. It holds 6 reactions and 18 genes.
The model assigns no subsystems; reactions are grouped by the KEGG pathway of their KEGG reaction, so a group may be only a fragment of its pathway. Arrows are two-way because the pipeline did not curate directions.

reaction | equation | compartment | EC | gene rule | PMID
MNXR31600_i: L-glutamate 1-carboxy-lyase (4-aminobutanoate-forming) | H(+) + L-glutamate ⇌ CO(2) + 4-aminobutanoate | intracellular | 4.1.1.15, 4.1.1.19 | MetaCyc_GHP3_1643_MONOMER | -
MNXR56605_i: pyruvate:ferredoxin 2-oxidoreductase (CoA-acetylating) | H(+) + CO(2) + reduced ferredoxin + acetyl-CoA(4-) ⇌ CoA + oxidized ferredoxin + pyruvate | intracellular | 1.2.7.-, 1.2.7.1 | Calla_1121 or Calla_1122 or Calla_1719 or Calla_1720 or Calla_1721 or Calla_1722 or MetaCyc_GHP3_436_MONOMER or MetaCyc_GHP3_528_MONOMER or MetaCyc_GHP3_1152_MONOMER or MetaCyc_GHP3_1758_MONOMER or MetaCyc_GHP3_1759_MONOMER | -
MNXR392_i: pyruvate:pyruvate acetaldehydetransferase (decarboxylating) | H(+) + 2 pyruvate ⇌ CO(2) + 2-acetyllactate | intracellular | 2.2.1.6, 4.1.3.18 | Calla_0902 or Calla_1218 or Calla_1219 or MetaCyc_GHP3_916_MONOMER or MetaCyc_GHP3_1251_MONOMER or MetaCyc_GHP3_1252_MONOMER | -
MNXR4175_i: Acetyl-CoA:formate C-acetyltransferase | CoA + pyruvate ⇌ acetyl-CoA(4-) + formate | intracellular | 1.97.1.4, 2.3.1.54 | Calla_1121 or Calla_1122 or Calla_1719 or Calla_1720 or Calla_1721 or Calla_1722 | -
MNXR6304_i: butanal:NADP+ oxidoreductase (CoA-acylating) | H(+) + butanoyl-CoA + NADPH ⇌ butanal + CoA + NADP(+) | intracellular | 1.2.1.10, 1.2.1.57 | - | -
MNXR5472_i: R03545 | H(+) + butanal + NADPH ⇌ butan-1-ol + NADP(+) | intracellular | 1.1.1.- | - | -